RA3 (SystemsBioinformatics/pub-data): Fluorobenzoate degradation
Organism: Pseudomonas putida KT2440
12 reactions and 7 genes.

- NADH + Oxygen + H+ + 2-Fluorobenzoate <-> NAD+ + 2-Fluorocyclohexadiene-cis,cis-1,2-diol-1-carboxylate in the system. 2-fluorobenzoate,NADH:oxygen oxidoreductase (1,2-hydroxylating) (EC 1.14.12.10), encoded by PP_3164 or PP_3163 or PP_3161 or PP_3162.
- NADH + Oxygen + H+ + 2-Fluorobenzoate <-> NAD+ + 6-Fluorocyclohexadiene-cis,cis-1,2-diol-1-carboxylate in the system. 2-fluorobenzoate,NADH:oxygen oxidoreductase (1,2-hydroxylating) (EC 1.14.12.10), encoded by PP_3164 or PP_3163 or PP_3161 or PP_3162.
- NADH + Oxygen + H+ + 3-Fluorobenzoate <-> NAD+ + 3-Fluorocyclohexadiene-cis,cis-1,2-diol-1-carboxylate in the system. 3-fluorobenzoate,NADH:oxygen oxidoreductase (1,2-hydroxylating) (EC 1.14.12.10), encoded by PP_3164 or PP_3163 or PP_3161 or PP_3162.
- NAD+ + 3-Fluorocyclohexadiene-cis,cis-1,2-diol-1-carboxylate <-> NADH + CO2 + H+ + 3-Fluorocatechol in the system. 3-fluorocyclohexadiene-cis,cis-1,2-diol-1-carboxylate:NAD+oxidoreductase (decarboxylating) (EC 1.3.1.25), encoded by PP_3164.
- Oxygen + 3-Fluorocatechol <-> 2-Fluoro-cis,cis-muconate in the system. 3-fluorocatechol:oxygen 1,2-oxidoreductase (EC 1.13.11.1), encoded by PP_3713 or PP_3166.
- 2-Fluoro-cis,cis-muconate <-> 5-Fluoromuconolactone in the system. 5-fluoromuconolactone lyase (decyclizing) (EC 5.5.1.7), encoded by PP_3715.
- NADH + Oxygen + H+ + 3-Fluorobenzoate <-> NAD+ + 5-Fluorocyclohexadiene-cis,cis-1,2-diol-1-carboxylate in the system. 3-fluorobenzoate,NADH:oxygen oxidoreductase (1,2-hydroxylating) (EC 1.14.12.10), encoded by PP_3164 or PP_3163 or PP_3161 or PP_3162.
- NAD+ + 5-Fluorocyclohexadiene-cis,cis-1,2-diol-1-carboxylate <-> NADH + CO2 + H+ + 4-Fluorocatechol in the system. 5-Fluorocyclohexadiene-cis,cis-1,2-diol-1-carboxylate:NAD+oxidoreductase (decarboxylating) (EC 1.3.1.25), encoded by PP_3164.
- NAD+ + 4-Fluorocyclohexadiene-cis,cis-1,2-diol-1-carboxylate <-> NADH + CO2 + H+ + 4-Fluorocatechol in the system. 4-fluorocyclohexadiene-cis,cis-1,2-diol-1-carboxylate:NAD+oxidoreductase (decarboxylating) (EC 1.3.1.25), encoded by PP_3164.
- Oxygen + 4-Fluorocatechol <-> 3-Fluoro-cis,cis-muconate in the system. 4-fluorocatechol:oxygen 1,2-oxidoreductase (EC 1.13.11.1), encoded by PP_3713 or PP_3166.
- 3-Fluoro-cis,cis-muconate <-> 4-Fluoromuconolactone in the system. 4-fluoromuconolactone lyase (decyclizing) (EC 5.5.1.1), encoded by PP_3715.
- NADH + Oxygen + H+ + 4-Fluorobenzoate <-> NAD+ + 4-Fluorocyclohexadiene-cis,cis-1,2-diol-1-carboxylate in the system. 4-fluorobenzoate,NADH:oxygen oxidoreductase (1,2-hydroxylating) (EC 1.14.12.10), encoded by PP_3164 or PP_3163 or PP_3161 or PP_3162.